Reactions with no subsystem in an organism or community that the file does not name (part 1 of 3)
Subsystem of filtered-Reactions.tbl (DriesClose/Validation-PaRMMoSaHN), a genome-scale metabolic model of an organism or community that the file does not name. It holds 413 reactions and 115 genes.

1. trehalose transport via PEP:Pyr PTS
   Phosphoenolpyruvate [cytosol] + TRHL [extracellular space] → Pyruvate [cytosol] + Trehalose 6-phosphate [cytosol]
   Genes: BCPNCO_02350 or BCPNCO_02905 or BCPNCO_07350

2. pyruvate reversible transport via proton symport
   H+ [extracellular space] + Pyruvate [extracellular space] ⇌ H+ [cytosol] + Pyruvate [cytosol]
   Genes: BCPNCO_08630

3. L-Alanine:2-oxoglutarate aminotransferase, EC 2.6.1.2
   2-Oxoglutarate + L-Alanine ⇌ Pyruvate + L-Glutamate  (cytosol)
   KEGG R00258; MetaNetX MNXR95698

4. GLUt2
   L-Glutamate [extracellular space] + H+ [extracellular space] ⇌ H+ [cytosol] + L-Glutamate [cytosol]
   Genes: BCPNCO_09210 or BCPNCO_16140

5. Na+/glutamate symport
   L-Glutamate [extracellular space] + Na+ [extracellular space] ⇌ L-Glutamate [cytosol] + Na+ [cytosol]
   Genes: BCPNCO_09210 or BCPNCO_16140

6. Bacterial Gram-positive biomass reaction
   36.5027 H2O + 0.0051655 TPP + 0.0051655 Riboflavin + 41.3099 ATP + 0.0051655 NAD + 0.302882 L-Glutamate + 0.302882 L-Glutamine + 0.0051655 NADP + 0.0434227 UTP + 0.0051655 FAD + 0.131708 L-Methionine + 0.0051655 S-Adenosyl-L-methionine + 0.0051655 CoA + 0.25153 L-Serine + 0.065235 GTP + 0.172124 L-Aspartate + 0.310489 L-Alanine + 0.475006 Glycine + 0.37563 L-Lysine + 0.224427 L-Arginine + 0.0401912 CTP + 0.063239 L-Tryptophan + 0.204457 L-Phenylalanine + 0.128855 L-Tyrosine + 0.0660919 L-Cysteine + 0.0051655 Tetrahydrofolate + 0.403208 L-Leucine + 0.0142772 dATP + 0.0051655 Putrescine + 0.0950963 L-Histidine + 0.357086 L-Valine + 0.186864 L-Proline + 0.216819 L-Threonine + 0.0051655 10-Formyltetrahydrofolate + 0.0277901 dGTP + 0.0051655 Spermidine + 0.0142772 TTP + 0.313818 L-Isoleucine + 0.0277901 dCTP + 0.00189232 Bactoprenyl diphosphate + 0.00729445 Co2+ + 0.0051655 Pyridoxal phosphate + 0.0051655 Heme + 0.00729445 Mn2+ + 0.00729445 Zn2+ + 0.00729445 Sulfate + 0.00729445 fe3 + 0.0051655 ACP + 0.172124 L-Asparagine + 0.00729445 Ca2+ + 0.00729445 Cu2+ + 0.00729445 Fe2+ + 0.00729445 K+ + 0.0051655 GSH + 0.00729445 Cl- + 0.00729445 Mg + 0.00868943 phosphatidylethanolamine dioctadecanoyl + 0.00868943 Diisoheptadecanoylphosphatidylethanolamine + 0.00868943 Dianteisoheptadecanoylphosphatidylethanolamine + 0.0051655 5-Methyltetrahydrofolate + 0.0051655 Calomide + 0.0051655 Siroheme + 0.00868943 Phosphatidylglycerol dioctadecanoyl + 0.00868943 Stearoylcardiolipin (B. subtilis) + 0.00868943 Diisoheptadecanoylphosphatidylglycerol + 0.00868943 Isoheptadecanoylcardiolipin (B. subtilis) + 0.00868943 Dianteisoheptadecanoylphosphatidylglycerol + 0.00868943 Anteisoheptadecanoylcardiolipin (B. subtilis) + 0.00189232 tcam + 0.00189232 Peptidoglycan polymer (n subunits) + 0.00189232 glycerol teichoic acid (n=45), linked, unsubstituted + 0.00189232 glycerol teichoic acid (n=45), linked, D-ala substituted + 0.00189232 glycerol teichoic acid (n=45), linked, glucose substituted + 0.00189232 Stearoyllipoteichoic acid (n=24), linked, unsubstituted + 0.00189232 Isoheptadecanoyllipoteichoic acid (n=24), linked, unsubstituted + 0.00189232 Anteisoheptadecanoyllipoteichoic acid (n=24), linked, unsubstituted + 0.00189232 Stearoyllipoteichoic acid (n=24), linked, glucose substituted + 0.00189232 Isoheptadecanoyllipoteichoic acid (n=24), linked, glucose substituted + 0.00189232 Anteisoheptadecanoyllipoteichoic acid (n=24), linked, glucose substituted + 0.00189232 Stearoyllipoteichoic acid (n=24), linked, N-acetyl-D-glucosamine + 0.00189232 Isoheptadecanoyllipoteichoic acid (n=24), linked, N-acetyl-D-glucosamine + 0.00189232 Anteisoheptadecanoyllipoteichoic acid (n=24), linked, N-acetyl-D-glucosamine + 0.00189232 Stearoyllipoteichoic acid (n=24), linked, D-alanine substituted + 0.00189232 Isoheptadecanoyllipoteichoic acid (n=24), linked, D-alanine substituted + 0.00189232 Anteisoheptadecanoyllipoteichoic acid (n=24), linked, D-alanine substituted → 0.285899 PPi + 41.2497 Phosphate + 41.257 H+ + 41.257 ADP + 0.0051655 Dimethylbenzimidazole + 0.0051655 apo-ACP + 0.0051655 Cobinamide + 0.00756929 Peptidoglycan polymer (n-1 subunits) + Biomass  (cytosol)

7. ATP:cobinamide Cobeta-adenosyltransferase, EC 2.5.1.17
   ATP + Cobinamide ⇌ Triphosphate + Adenosyl cobinamide  (cytosol)

8. Adenosyl cobinamide kinase, EC 2.7.1.156
   ATP + Adenosyl cobinamide → H+ + ADP + Adenosyl cobinamide phosphate  (cytosol)
   KEGG R05221; MetaNetX MNXR95465

9. Adenosyl cobinamide phosphate guanyltransferase, EC 2.7.7.62
   GTP + Adenosyl cobinamide phosphate ⇌ PPi + Adenosylcobinamide-GDP  (cytosol)
   KEGG R05222; MetaNetX MNXR95216

10. Adenosylcobalamin 5'-phosphate synthase, EC 2.7.8.26
   alpha-Ribazole + Adenosylcobinamide-GDP ⇌ H+ + GMP + Calomide  (cytosol)
   KEGG R05223; MetaNetX MNXR95469

11. ATP:GMP phosphotransferase, EC 2.7.4.8
   H+ + ATP + GMP ⇌ ADP + GDP  (cytosol)
   KEGG R00332; MetaNetX MNXR100144

12. CoA:apo-[acyl-carrier-protein] pantetheinephosphotransferase, EC 2.7.8.-, 2.7.8.7
   CoA + apo-ACP ⇌ H+ + ACP + Adenosine 3-5-bisphosphate  (cytosol)

13. Adenosine 3',5'-bisphosphate 3'-phosphohydrolase, EC 3.1.3.7
   H2O + Adenosine 3-5-bisphosphate → Phosphate + AMP  (cytosol)
   KEGG R00188; MetaNetX MNXR96321

14. Teichoic acid (unsubstituted) export, EC 7.5.2.4, 3.6.3.40
   Peptidoglycan polymer (n-1 subunits) + Prenol-45n teichoic acid ⇌ H+ + Undecaprenylphosphate + glycerol teichoic acid (n=45), linked, unsubstituted  (cytosol)

15. Teichoic acid (glucose substituted) export, EC 7.5.2.4, 3.6.3.40
   Peptidoglycan polymer (n-1 subunits) + Prenol-45n teichoic acid-glucose substituted ⇌ H+ + Undecaprenylphosphate + glycerol teichoic acid (n=45), linked, glucose substituted  (cytosol)

16. Teichoic acid (D-alanine substituted) export, EC 7.5.2.4, 3.6.3.40
   Peptidoglycan polymer (n-1 subunits) + Prenol-45n teichoic acid-alanine substituted ⇌ H+ + Undecaprenylphosphate + glycerol teichoic acid (n=45), linked, D-ala substituted  (cytosol)

17. Peptidoglycan subunit synthesis
   Undecaprenyl-diphospho-N-acetylmuramoyl--N-acetylglucosamine-L-ala-D-glu-meso-2-6-diaminopimeloyl-D-ala-D-ala + Peptidoglycan polymer (n-1 subunits) ⇌ Bactoprenyl diphosphate + Peptidoglycan polymer (n subunits)  (cytosol)

18. ATP:L-glutamate 1-phosphotransferase, EC 2.7.2.13
   H+ + ATP + L-Glutamate ⇌ ADP + L-Glutamyl 1-phosphate  (cytosol)
   KEGG R00241; MetaNetX MNXR106438

19. glutamate racemase, EC 5.1.1.3
   L-Glutamate ⇌ D-Glutamate  (cytosol)
   KEGG R00260; MetaNetX MNXR100288

20. L-Lysine:2-oxoglutarate 6-aminotransferase, EC 2.6.1.36
   2-Oxoglutarate + L-Lysine ⇌ L-Glutamate + 2-Aminoadipate 6-semialdehyde  (cytosol)
   KEGG R00457; MetaNetX MNXR106540

21. L-Ornithine:2-oxo-acid aminotransferase, EC 2.6.1.13
   2-Oxoglutarate + Ornithine ⇌ L-Glutamate + L-Glutamate5-semialdehyde  (cytosol)
   KEGG R00667; MetaNetX MNXR102220

22. L-Glutamate:L-cysteine gamma-ligase (ADP-forming), EC 6.3.2.2
   ATP + L-Glutamate + L-Cysteine → Phosphate + H+ + ADP + gamma-Glutamylcysteine  (cytosol)
   KEGG R00894; MetaNetX MNXR100074

23. gamma-L-Glutamyl-L-cysteine:glycine ligase (ADP-forming), EC 6.3.2.3
   ATP + Glycine + gamma-Glutamylcysteine → Phosphate + H+ + ADP + GSH  (cytosol)
   KEGG R00497; MetaNetX MNXR100450

24. L-glutamate 5-semialdehyde dehydratase (spontaneous)
   L-Glutamate5-semialdehyde → H2O + H+ + 1-Pyrroline-5-carboxylate  (cytosol)
   KEGG R03314; MetaNetX MNXR99897

25. L-2-Aminoadipate-6-semialdehyde:NAD+ 6-oxidoreductase, EC 1.2.1.31
   H2O + NAD + 2-Aminoadipate 6-semialdehyde ⇌ 2 H+ + NADH + L-2-Aminoadipate  (cytosol)
   KEGG R03102; MetaNetX MNXR95158

26. ATP phosphohydrolase (polar-amino-acid-importing), EC 3.6.3.21
   H2O [cytosol] + ATP [cytosol] + L-Glutamate [extracellular space] → Phosphate [cytosol] + H+ [cytosol] + ADP [cytosol] + L-Glutamate [cytosol]
   Genes: BCPNCO_00615 or BCPNCO_00620
   MetaNetX MNXR100299

27. D-Glucose-ABC transport, EC 7.5.2.-
   H2O [cytosol] + ATP [cytosol] + D-Glucose [extracellular space] → Phosphate [cytosol] + H+ [cytosol] + ADP [cytosol] + D-Glucose [cytosol]
   Genes: BCPNCO_03765 or BCPNCO_16550
   MetaNetX MNXR100236

28. ATP phosphohydrolase (polar-amino-acid-importing), EC 3.6.3.21
   H2O [cytosol] + ATP [cytosol] + L-Aspartate [extracellular space] → Phosphate [cytosol] + H+ [cytosol] + ADP [cytosol] + L-Aspartate [cytosol]
   Genes: BCPNCO_00615 or BCPNCO_00620
   MetaNetX MNXR96103

29. Aspartate-H+ symport
   L-Aspartate [extracellular space] + H+ [extracellular space] ⇌ H+ [cytosol] + L-Aspartate [cytosol]
   Genes: BCPNCO_09210 or BCPNCO_17865

30. ATP:L-aspartate 4-phosphotransferase, EC 2.7.2.4
   ATP + L-Aspartate ⇌ ADP + 4-Phospho-L-aspartate  (cytosol)
   KEGG R00480; MetaNetX MNXR96085

31. L-aspartate 1-carboxy-lyase (beta-alanine-forming), EC 4.1.1.11, 4.1.1.15
   H+ + L-Aspartate → CO2 + beta-Alanine  (cytosol)
   KEGG R00489; MetaNetX MNXR96077

32. sulfate-transporting ATPase, EC 3.6.3.25
   H2O [cytosol] + ATP [cytosol] + Sulfate [extracellular space] → Phosphate [cytosol] + H+ [cytosol] + ADP [cytosol] + Sulfate [cytosol]
   Genes: BCPNCO_00980 or BCPNCO_04455
   MetaNetX MNXR104655

33. sulfate transport in via proton symport, EC 2.A.53.-.-
   Sulfate [extracellular space] + 2 H+ [extracellular space] ⇌ 2 H+ [cytosol] + Sulfate [cytosol]
   Genes: BCPNCO_02085 or BCPNCO_12705 or BCPNCO_17105

34. sulfate transport via sodium symport
   Sulfate [extracellular space] + 2 Na+ [extracellular space] ⇌ Sulfate [cytosol] + 2 Na+ [cytosol]
   Genes: BCPNCO_02085 or BCPNCO_12705 or BCPNCO_17105

35. ATP:sulfate adenylyltransferase, EC 2.7.7.4
   ATP + Sulfate ⇌ PPi + APS  (cytosol)
   KEGG R00529; MetaNetX MNXR104240

36. AMP,sulfite:thioredoxin-disulfide oxidoreductase(adenosine-5'-phosphosulfate-forming), EC 1.8.4.10
   trdrd + APS → H+ + AMP + Sulfite + trdox  (cytosol)
   KEGG R07176; MetaNetX MNXR95901

37. sulphite reductase, EC 1.8.7.1
   6 H+ + Sulfite + 6 Reducedferredoxin → 3 H2O + H2S + 6 Oxidizedferredoxin  (cytosol)

38. h2s transport (periplasm)
   H+ [cytosol] + H2S [cytosol] ⇌ H+ [extracellular space] + H2S [extracellular space]
   MetaNetX MNXR100494

39. methylene tetrahydrofolate reductase (bifurcating)
   2 NAD + 2 Reducedferredoxin + 5-Methyltetrahydrofolate ⇌ 2 NADH + 5-10-Methylenetetrahydrofolate + 2 Oxidizedferredoxin  (cytosol)

40. 5,10-Methylenetetrahydrofolate:3-methyl-2-oxobutanoate hydroxymethyltransferase, EC 2.1.2.11
   H2O + 5-10-Methylenetetrahydrofolate + 3-Methyl-2-oxobutanoate ⇌ Tetrahydrofolate + 2-Dehydropantoate  (cytosol)
   KEGG R01226; MetaNetX MNXR101702

41. (R)-Pantoate:NADP+ 2-oxidoreductase, EC 1.1.1.169
   NADP + Pantoate ⇌ H+ + NADPH + 2-Dehydropantoate  (cytosol)
   KEGG R02472; MetaNetX MNXR97779

42. ornithine transport via ABC system, EC 3.6.3.21
   H2O [cytosol] + ATP [cytosol] + Ornithine [extracellular space] → Phosphate [cytosol] + H+ [cytosol] + ADP [cytosol] + Ornithine [cytosol]
   Genes: BCPNCO_00615 or BCPNCO_00620
   MetaNetX MNXR102222

43. L-ornithine carboxy-lyase (putrescine-forming), EC 4.1.1.17
   H+ + Ornithine → CO2 + Putrescine  (cytosol)
   KEGG R00670; MetaNetX MNXR102209

44. putrescine transport in via proton antiport, irreversible
   Putrescine [cytosol] + H+ [extracellular space] → H+ [cytosol] + Putrescine [extracellular space]
   Genes: BCPNCO_07665

45. putrescine transport via ABC system, EC 3.6.3.31
   H2O [cytosol] + ATP [cytosol] + Putrescine [extracellular space] → Phosphate [cytosol] + H+ [cytosol] + ADP [cytosol] + Putrescine [cytosol]
   Genes: BCPNCO_04455
   MetaNetX MNXR103338

46. carboxyspermidine:NADP+ oxidoreductase, EC 1.5.1.-, 1.5.1.43
   H+ + NADPH + Putrescine + L-Aspartate4-semialdehyde ⇌ H2O + NADP + (2S)-2-amino-5-[(3-aminopropyl)amino]pentanoate  (cytosol)

47. carboxyspermidine carboxy-lyase (spermidine-forming), EC 4.1.1.-, 4.1.1.96
   H+ + (2S)-2-amino-5-[(3-aminopropyl)amino]pentanoate → CO2 + Spermidine  (cytosol)

48. Transport of putrescine, extracellular
   Putrescine [extracellular space] + H+ [extracellular space] → H+ [cytosol] + Putrescine [cytosol]
   Genes: BCPNCO_07665
   MetaNetX MNXR103340

49. choline transport via ABC system
   H2O [cytosol] + ATP [cytosol] + Choline [extracellular space] → Phosphate [cytosol] + H+ [cytosol] + ADP [cytosol] + Choline [cytosol]
   Genes: BCPNCO_07680 or BCPNCO_14570 or BCPNCO_16550

50. D-galactose transport via ABC system
   H2O [cytosol] + ATP [cytosol] + Galactose [extracellular space] → Phosphate [cytosol] + H+ [cytosol] + ADP [cytosol] + Galactose [cytosol]
   Genes: BCPNCO_03765 or BCPNCO_16550
   MetaNetX MNXR100023

51. D-galactose transport in via proton symport
   Galactose [extracellular space] + H+ [extracellular space] ⇌ H+ [cytosol] + Galactose [cytosol]
   Genes: BCPNCO_07010 or BCPNCO_07040
   MetaNetX MNXR100026

52. nonpolar-amino-acid-transporting ATPase, EC 3.6.3.22
   H2O [cytosol] + ATP [cytosol] + L-Proline [extracellular space] → Phosphate [cytosol] + H+ [cytosol] + ADP [cytosol] + L-Proline [cytosol]
   Genes: BCPNCO_00620 or BCPNCO_14565 or BCPNCO_14570 or BCPNCO_16215
   MetaNetX MNXR103210

53. Na+/Proline-L symporter
   L-Proline [extracellular space] + Na+ [extracellular space] ⇌ L-Proline [cytosol] + Na+ [cytosol]
   Genes: BCPNCO_03890 or BCPNCO_07665 or BCPNCO_16140 or BCPNCO_17645
   MetaNetX MNXR103197

54. L-proline transport in via proton symport
   L-Proline [extracellular space] + H+ [extracellular space] ⇌ H+ [cytosol] + L-Proline [cytosol]
   Genes: BCPNCO_03890 or BCPNCO_07665 or BCPNCO_16140 or BCPNCO_17645
   MetaNetX MNXR103211

55. transport of l-proline [extraorganism-cytosol](secondary symport)
   H+ [extracellular space] + L-Proline [periplasm] ⇌ H+ [cytosol] + L-Proline [cytosol]
   Genes: BCPNCO_03890 or BCPNCO_07665 or BCPNCO_16140 or BCPNCO_17645

56. D-xylose transport via ABC system
   H2O [cytosol] + ATP [cytosol] + Xylose [extracellular space] → Phosphate [cytosol] + H+ [cytosol] + ADP [cytosol] + Xylose [cytosol]
   Genes: BCPNCO_03765 or BCPNCO_16550

57. D-xylose transport in via proton symport
   Xylose [extracellular space] + H+ [extracellular space] ⇌ H+ [cytosol] + Xylose [cytosol]
   Genes: BCPNCO_07010 or BCPNCO_07040 or BCPNCO_17490

58. nonpolar-amino-acid-transporting ATPase, EC 3.6.3.22
   H2O [cytosol] + ATP [cytosol] + L-Valine [extracellular space] → Phosphate [cytosol] + H+ [cytosol] + ADP [cytosol] + L-Valine [cytosol]
   Genes: BCPNCO_00620
   MetaNetX MNXR105187

59. L-valine transport in via sodium symport
   L-Valine [extracellular space] + Na+ [extracellular space] ⇌ L-Valine [cytosol] + Na+ [cytosol]
   Genes: BCPNCO_08340 or BCPNCO_16140 or BCPNCO_16790 or BCPNCO_17110
   MetaNetX MNXR105189

60. L-valine transport in via proton symport
   L-Valine [extracellular space] + H+ [extracellular space] ⇌ H+ [cytosol] + L-Valine [cytosol]
   Genes: BCPNCO_08340 or BCPNCO_16140 or BCPNCO_16790 or BCPNCO_17110

61. nitrate-transporting ATPase, EC 3.6.3.26, 7.3.2.e
   H2O [cytosol] + ATP [cytosol] + Nitrate [extracellular space] → Phosphate [cytosol] + H+ [cytosol] + ADP [cytosol] + Nitrate [cytosol]
   Genes: BCPNCO_00595
   MetaNetX MNXR101991

62. ATP phosphohydrolase (taurine-importing), EC 3.6.3.36, 3.A.1.17.-
   H2O [cytosol] + ATP [cytosol] + Taurine [extracellular space] → Phosphate [cytosol] + H+ [cytosol] + ADP [cytosol] + Taurine [cytosol]
   Genes: BCPNCO_00595 or BCPNCO_07315
   MetaNetX MNXR104732

63. spermidine transport via ABC system, EC 3.6.3.31
   H2O [cytosol] + ATP [cytosol] + Spermidine [extracellular space] → Phosphate [cytosol] + H+ [cytosol] + ADP [cytosol] + Spermidine [cytosol]
   Genes: BCPNCO_04455
   MetaNetX MNXR104494

64. thiamine transport via ABC system, EC 7.6.2.p
   H2O [cytosol] + ATP [cytosol] + Thiamin [extracellular space] → Phosphate [cytosol] + H+ [cytosol] + ADP [cytosol] + Thiamin [cytosol]
   Genes: BCPNCO_04455
   MetaNetX MNXR104827

65. Thiamine transporter
   Thiamin [extracellular space] + H+ [extracellular space] ⇌ H+ [cytosol] + Thiamin [cytosol]
   Genes: BCPNCO_02085 or BCPNCO_04675

66. ATP:thiamine diphosphotransferase, EC 2.7.6.2
   ATP + Thiamin → H+ + TPP + AMP  (cytosol)
   KEGG R00619; MetaNetX MNXR104886

67. Glycine betaine transport via ABC system, EC 3.A.1.12.-
   H2O [cytosol] + ATP [cytosol] + BET [extracellular space] → Phosphate [cytosol] + H+ [cytosol] + ADP [cytosol] + BET [cytosol]
   Genes: BCPNCO_07680 or BCPNCO_14565 or BCPNCO_14570 or BCPNCO_16215
   MetaNetX MNXR100314

68. Vitamin ABC transport
   H2O [cytosol] + ATP [cytosol] + Vitamin B12 [extracellular space] → Phosphate [cytosol] + H+ [cytosol] + ADP [cytosol] + Vitamin B12 [cytosol]
   Genes: BCPNCO_10250 or BCPNCO_12490 or BCPNCO_12495

69. ferrichrome transport via ABC system
   H2O [cytosol] + ATP [cytosol] + Ferrichrome [extracellular space] → Phosphate [cytosol] + H+ [cytosol] + ADP [cytosol] + Ferrichrome [cytosol]
   Genes: BCPNCO_04195
   MetaNetX MNXR99535

70. ATP phosphohydrolase (ferric-ion-transporting), EC 3.6.3.30, 7.2.2.e
   H2O [cytosol] + ATP [cytosol] + fe3 [extracellular space] → Phosphate [cytosol] + H+ [cytosol] + ADP [cytosol] + fe3 [cytosol]
   Genes: BCPNCO_04200 or BCPNCO_04210 or BCPNCO_04315 or BCPNCO_04455 or BCPNCO_08255 or BCPNCO_08355 or BCPNCO_10255 or BCPNCO_11485 or BCPNCO_12490 or BCPNCO_16550 or BCPNCO_17445 or BCPNCO_17450 or BCPNCO_18680
   MetaNetX MNXR99525

71. Uracil permease, EC 2.A.40.-.-
   H+ [extracellular space] + Uracil [extracellular space] ⇌ H+ [cytosol] + Uracil [cytosol]
   Genes: BCPNCO_10845
   MetaNetX MNXR105148

72. transport of uracil [extraorganism-cytosol](secondary symport)
   H+ [extracellular space] + Uracil [periplasm] ⇌ H+ [cytosol] + Uracil [cytosol]
   Genes: BCPNCO_10845

73. Transport of cytidine, extracellular
   H+ [extracellular space] + Cytidine [extracellular space] ⇌ H+ [cytosol] + Cytidine [cytosol]
   Genes: BCPNCO_03765
   MetaNetX MNXR97044

74. cytidine transport in via sodium symport
   Cytidine [extracellular space] + Na+ [extracellular space] ⇌ Cytidine [cytosol] + Na+ [cytosol]
   Genes: BCPNCO_03765

75. Uridine permease
   H+ [extracellular space] + Uridine [extracellular space] ⇌ H+ [cytosol] + Uridine [cytosol]
   Genes: BCPNCO_17105
   MetaNetX MNXR105166

76. uridine transport in via sodium symport
   Uridine [extracellular space] + Na+ [extracellular space] ⇌ Uridine [cytosol] + Na+ [cytosol]
   Genes: BCPNCO_17105

77. transport of uridine [extraorganism-cytosol](secondary symport)
   H+ [extracellular space] + Uridine [periplasm] ⇌ H+ [cytosol] + Uridine [cytosol]
   Genes: BCPNCO_17105

78. Xanthine ion-coupled transport, EC 2.A.40.-.-
   H+ [extracellular space] + XAN [extracellular space] ⇌ H+ [cytosol] + XAN [cytosol]
   Genes: BCPNCO_14195
   MetaNetX MNXR105227

79. transport of xanthine [extraorganism-cytosol](secondary symport)
   H+ [extracellular space] + XAN [periplasm] ⇌ H+ [cytosol] + XAN [cytosol]
   Genes: BCPNCO_14195

80. Guanosine ion-coupled transport
   H+ [extracellular space] + Guanosine [extracellular space] ⇌ H+ [cytosol] + Guanosine [cytosol]
   Genes: BCPNCO_14195

81. transport of guanosine [extraorganism-cytosol](secondary symport)
   H+ [extracellular space] + Guanosine [periplasm] ⇌ H+ [cytosol] + Guanosine [cytosol]
   Genes: BCPNCO_14195

82. Na+/malate symporter
   L-Malate [extracellular space] + 2 Na+ [extracellular space] ⇌ L-Malate [cytosol] + 2 Na+ [cytosol]
   Genes: BCPNCO_03975 or BCPNCO_09210 or BCPNCO_17865

83. Maltose permease MAL31, EC 2.A.56.-.-
   2 H+ [extracellular space] + L-Malate [extracellular space] ⇌ 2 H+ [cytosol] + L-Malate [cytosol]
   Genes: BCPNCO_03975 or BCPNCO_09210 or BCPNCO_17865

84. transport of malate [extraorganism-cytosol](secondary symport) TDT family
   H+ [extracellular space] + L-Malate [periplasm] ⇌ H+ [cytosol] + L-Malate [cytosol]
   Genes: BCPNCO_03975 or BCPNCO_09210 or BCPNCO_17865

85. phosphate Na+ symporter
   Phosphate [extracellular space] + 2 Na+ [extracellular space] ⇌ Phosphate [cytosol] + 2 Na+ [cytosol]
   Genes: BCPNCO_15790 or BCPNCO_17865

86. Transport of citrate, extracellular, EC 2.A.1.6.-
   3 H+ [extracellular space] + Citrate [extracellular space] ⇌ 3 H+ [cytosol] + Citrate [cytosol]
   Genes: BCPNCO_04675 or BCPNCO_08240 or BCPNCO_17600

87. transport of citrate [extraorganism-cytosol](secondary symport)
   H+ [extracellular space] + Citrate [periplasm] ⇌ H+ [cytosol] + Citrate [cytosol]
   Genes: BCPNCO_04675 or BCPNCO_08240 or BCPNCO_17600

88. Alanine-Sodium symporter
   Na+ [extracellular space] + L-Alanine [extracellular space] ⇌ L-Alanine [cytosol] + Na+ [cytosol]
   Genes: BCPNCO_03890 or BCPNCO_07665 or BCPNCO_11600 or BCPNCO_16140 or BCPNCO_17645
   MetaNetX MNXR95692

89. L-alanine transport in via proton symport
   H+ [extracellular space] + L-Alanine [extracellular space] ⇌ H+ [cytosol] + L-Alanine [cytosol]
   Genes: BCPNCO_03890 or BCPNCO_07665 or BCPNCO_11600 or BCPNCO_16140 or BCPNCO_17645
   MetaNetX MNXR95704

90. Biotin ABC transporter
   H2O [cytosol] + ATP [cytosol] + BIOT [extracellular space] → Phosphate [cytosol] + H+ [cytosol] + ADP [cytosol] + BIOT [cytosol]
   Genes: BCPNCO_15830 or BCPNCO_15835

91. Riboflavin permease
   Riboflavin [extracellular space] ⇌ Riboflavin [cytosol]
   Genes: BCPNCO_18745

92. D-glucose transport via PEP:Pyr PTS
   Phosphoenolpyruvate [cytosol] + D-Glucose [extracellular space] → Pyruvate [cytosol] + D-glucose-6-phosphate [cytosol]
   Genes: BCPNCO_02905 or BCPNCO_02915 or BCPNCO_03100 or BCPNCO_07075 or BCPNCO_19460

93. PHEt6, EC 2.A.3.1.-
   H+ [extracellular space] + L-Phenylalanine [extracellular space] ⇌ H+ [cytosol] + L-Phenylalanine [cytosol]
   Genes: BCPNCO_07665 or BCPNCO_16140 or BCPNCO_17645
   MetaNetX MNXR102635

94. SERt2, EC 2.A.42.-.-
   H+ [extracellular space] + L-Serine [extracellular space] ⇌ H+ [cytosol] + L-Serine [cytosol]
   Genes: BCPNCO_07665 or BCPNCO_17645 or BCPNCO_18430
   MetaNetX MNXR104352

95. L-serine via sodium symport (periplasm)
   Na+ [extracellular space] + L-Serine [extracellular space] ⇌ L-Serine [cytosol] + Na+ [cytosol]
   Genes: BCPNCO_07665 or BCPNCO_17645 or BCPNCO_18430
   MetaNetX MNXR104346

96. Phosphatidylserine syntase (n-C18:0), EC 2.7.8.8
   L-Serine + CDP-1,2-dioctadecanoylglycerol → 2 H+ + CMP + phosphatidylserine dioctadecanoyl  (cytosol)

97. isoheptadecanoyl-CDPdiacylglycerol-serine O-phosphatidyltransferase, EC 2.7.8.8
   L-Serine + CDP-1,2-diisoheptadecanoylglycerol → 2 H+ + CMP + Diisoheptadecanoylphosphatidylserine  (cytosol)

98. anteisoheptadecanoyl-CDPdiacylglycerol-serine O-phosphatidyltransferase, EC 2.7.8.8
   L-Serine + CDP-1,2-dianteisoheptadecanoylglycerol → 2 H+ + CMP + Dianteisoheptadecanoylphosphatidylserine  (cytosol)

99. Inorganic phosphate transporter, EC 2.A.20.-.-
   Phosphate [extracellular space] + 2 H+ [extracellular space] ⇌ Phosphate [cytosol] + 2 H+ [cytosol]
   Genes: BCPNCO_15790 or BCPNCO_17865
   MetaNetX MNXR102872

100. Ammonia transport via diffusion
   NH3 [extracellular space] ⇌ NH3 [cytosol]
   Genes: BCPNCO_03650
   MetaNetX MNXR101950

101. N-Acetyl-D-glucosamine transport via PEP:Pyr PTS
   Phosphoenolpyruvate [cytosol] + N-Acetyl-D-glucosamine [extracellular space] → Pyruvate [cytosol] + N-Acetyl-D-glucosamine 6-phosphate [cytosol]
   Genes: BCPNCO_02915

102. acetate reversible transport via proton symport, EC 2.A.1.13.-
   H+ [extracellular space] + Acetate [extracellular space] ⇌ H+ [cytosol] + Acetate [cytosol]
   Genes: BCPNCO_09210
   MetaNetX MNXR95429

103. Na+/Acetate symport (periplasm)
   Na+ [extracellular space] + Acetate [extracellular space] ⇌ Acetate [cytosol] + Na+ [cytosol]
   Genes: BCPNCO_09210

104. Transport of a-ketoglutarate, extracellular, EC 2.A.1.6.-
   2 H+ [extracellular space] + 2-Oxoglutarate [extracellular space] ⇌ 2 H+ [cytosol] + 2-Oxoglutarate [cytosol]
   MetaNetX MNXR95661

105. acetyl-CoA:2-oxoglutarate C-acetyltransferase (thioester-hydrolysing, carboxymethyl forming), EC 2.3.3.14, 4.1.3.21
   H+ + CoA + Homocitrate ⇌ H2O + 2-Oxoglutarate + Acetyl-CoA  (cytosol)
   MetaNetX MNXR106445

106. Acetyl-CoA:L-homoserine O-acetyltransferase, EC 2.3.1.31
   Acetyl-CoA + L-Homoserine → CoA + O-Acetyl-L-homoserine  (cytosol)
   KEGG R01776; MetaNetX MNXR100736

107. Acetyl-CoA:D-glucosamine-1-phosphate N-acetyltransferase, EC 2.3.1.157
   Acetyl-CoA + D-Glucosamine1-phosphate → H+ + CoA + N-Acetyl-D-glucosamine1-phosphate  (cytosol)

108. D-alanine transport via proton symport, EC 2.A.3.1.-
   H+ [extracellular space] + D-Alanine [extracellular space] ⇌ H+ [cytosol] + D-Alanine [cytosol]
   Genes: BCPNCO_07665 or BCPNCO_17645
   MetaNetX MNXR97135

109. D-Alanine-Sodium symporter
   Na+ [extracellular space] + D-Alanine [extracellular space] ⇌ D-Alanine [cytosol] + Na+ [cytosol]
   Genes: BCPNCO_07665 or BCPNCO_17645

110. D-alanine-poly(phosphoribitol) ligase, EC 6.1.1.13
   45 ATP + 45 D-Alanine + Prenol-45n teichoic acid → 45 PPi + 90 H+ + 45 AMP + Prenol-45n teichoic acid-alanine substituted  (cytosol)

111. stearoyl-lipoteichoic acid synthesis (n=24), unlinked, D-alanine substituted
   24 ATP + 24 D-Alanine + Stearoyllipoteichoic acid (n=24), linked, unsubstituted → 24 PPi + 48 H+ + 24 AMP + Stearoyllipoteichoic acid (n=24), linked, D-alanine substituted  (cytosol)

112. isoheptadecanoyl-lipoteichoic acid synthesis (n=24), unlinked, D-alanine substituted
   24 ATP + 24 D-Alanine + Isoheptadecanoyllipoteichoic acid (n=24), linked, unsubstituted → 24 PPi + 48 H+ + 24 AMP + Isoheptadecanoyllipoteichoic acid (n=24), linked, D-alanine substituted  (cytosol)

113. anteisoheptadecanoyl-lipoteichoic acid synthesis (n=24), unlinked, D-alanine substituted
   24 ATP + 24 D-Alanine + Anteisoheptadecanoyllipoteichoic acid (n=24), linked, unsubstituted → 24 PPi + 48 H+ + 24 AMP + Anteisoheptadecanoyllipoteichoic acid (n=24), linked, D-alanine substituted  (cytosol)

114. arsenite transporter via uniport
   Arsenite [cytosol] ⇌ Arsenite [extracellular space]
   Genes: BCPNCO_07010 or BCPNCO_07040 or BCPNCO_19640
   MetaNetX MNXR96073

115. cellobiose transport via PEP:Pyr PTS
   Phosphoenolpyruvate [cytosol] + CELB [extracellular space] → Pyruvate [cytosol] + cellobiose 6-phoshate [cytosol]
   Genes: BCPNCO_02165 or BCPNCO_07350

116. D-fructose transport via PEP:Pyr PTS
   Phosphoenolpyruvate [cytosol] + D-Fructose [extracellular space] → Pyruvate [cytosol] + D-fructose-1-phosphate [cytosol]
   Genes: BCPNCO_01325 or BCPNCO_02915 or BCPNCO_07350 or BCPNCO_15760 or BCPNCO_19460

117. Proline-specific permease
   H+ [extracellular space] + GABA [extracellular space] ⇌ H+ [cytosol] + GABA [cytosol]
   Genes: BCPNCO_03890 or BCPNCO_16140
   MetaNetX MNXR94994

118. transport of 4-aminobutyrate [extraorganism-cytosol](secondary symport)
   H+ [extracellular space] + GABA [periplasm] ⇌ H+ [cytosol] + GABA [cytosol]
   Genes: BCPNCO_03890 or BCPNCO_16140

119. D-gluconate transport via proton symport, reversible
   H+ [extracellular space] + GLCN [extracellular space] ⇌ H+ [cytosol] + GLCN [cytosol]
   Genes: BCPNCO_07010 or BCPNCO_07040 or BCPNCO_18430 or BCPNCO_19460
   MetaNetX MNXR100209

120. D-glucose transport in via proton symport
   D-Glucose [extracellular space] + H+ [extracellular space] → H+ [cytosol] + D-Glucose [cytosol]
   Genes: BCPNCO_07010 or BCPNCO_07040
   MetaNetX MNXR100238

121. glycine transport in/out via proton symport, EC 2.A.3.1.-
   H+ [extracellular space] + Glycine [extracellular space] ⇌ H+ [cytosol] + Glycine [cytosol]
   Genes: BCPNCO_07010 or BCPNCO_07665 or BCPNCO_11600 or BCPNCO_16140 or BCPNCO_17645
   MetaNetX MNXR100368

122. glycine transport in via sodium symport (periplasm)
   Na+ [extracellular space] + Glycine [extracellular space] ⇌ Glycine [cytosol] + Na+ [cytosol]
   Genes: BCPNCO_07010 or BCPNCO_07665 or BCPNCO_11600 or BCPNCO_16140 or BCPNCO_17645

123. Myo-inositol transporter 1
   H+ [extracellular space] + L-Inositol [extracellular space] ⇌ H+ [cytosol] + L-Inositol [cytosol]
   Genes: BCPNCO_07010 or BCPNCO_07040

124. Na+/myo-inositol symporter (periplasm)
   Na+ [extracellular space] + L-Inositol [extracellular space] ⇌ L-Inositol [cytosol] + Na+ [cytosol]
   Genes: BCPNCO_07010 or BCPNCO_07040

125. potassium irreversible transport via proton symporter, EC 2.A.37.-.-
   H+ [cytosol] + K+ [extracellular space] ⇌ H+ [extracellular space] + K+ [cytosol]
   Genes: BCPNCO_02455 or BCPNCO_09210 or BCPNCO_12960 or BCPNCO_17105
   MetaNetX MNXR100951